A KEGG organism pathway
Organism: Rhodococcus sp. 11-3 (Prokaryotes > Bacteria > Actinomycetota > Rhodococcus)
The steps and any description are KEGG's general ones. This genome's genes are matched to them by orthology.
Only part of this genome's gene assignments is listed here.

Reactions
Cholesterol => Cholest-4-en-3-one. Cholesterol + Oxygen <=> Cholest-4-en-3-one + Hydrogen peroxide (R01459, EC 1.1.3.6). Catalysed by cholesterol oxidase: KZJ41_03085.
Androstenedione => Androsta-1,4-diene-3,17-dione. Androstenedione + Acceptor <=> Androsta-1,4-diene-3,17-dione + Reduced acceptor (R09884, EC 1.3.99.4). Catalysed by 3-oxosteroid 1-dehydrogenase: KZJ41_03875.
3-Hydroxy-5,9,17-trioxo-4,5:9,10-disecoandrosta-1(10),2-dien-4-oate => 3-[(3aS,4S,7aS)-7a-Methyl-1,5-dioxo-octahydro-1H-inden-4-yl]propanoate. 3-Hydroxy-5,9,17-trioxo-4,5:9,10-disecoandrosta-1(10),2-dien-4-oate + H2O <=> 3-[(3aS,4S,7aS)-7a-Methyl-1,5-dioxo-octahydro-1H-inden-4-yl]propanoate + (2Z,4Z)-2-Hydroxyhexa-2,4-dienoate (R09883, EC 3.7.1.17). Catalysed by 4,5:9,10-diseco-3-hydroxy-5,9,17-trioxoandrosta-1(10),2-diene-4-oate hydrolase: KZJ41_22865.
3-[(3aS,4S,7aS)-7a-Methyl-1,5-dioxo-octahydro-1H-inden-4-yl]propanoate => 3-[(3aS,4S,7aS)-7a-Methyl-1,5-dioxo-octahydro-1H-inden-4-yl]propanoyl-CoA. ATP + 3-[(3aS,4S,7aS)-7a-Methyl-1,5-dioxo-octahydro-1H-inden-4-yl]propanoate + CoA <=> AMP + Diphosphate + 3-[(3aS,4S,7aS)-7a-Methyl-1,5-dioxo-octahydro-1H-inden-4-yl]propanoyl-CoA (R10769, EC 6.2.1.41). Catalysed by HIP---CoA ligase: KZJ41_04020.
3-[(3aS,4S,5R,7aS)-5-Hydroxy-7a-methyl-1-oxooctahydro-1H-inden-4-yl]propanoyl-CoA => (2E)-3-[(3aS,4S,5R,7aS)-5-Hydroxy-7a-methyl-1-oxooctahydro-1H-inden-4-yl]prop-2-enoyl-CoA. 3-[(3aS,4S,5R,7aS)-5-Hydroxy-7a-methyl-1-oxooctahydro-1H-inden-4-yl]propanoyl-CoA + Acceptor <=> (2E)-3-[(3aS,4S,5R,7aS)-5-Hydroxy-7a-methyl-1-oxooctahydro-1H-inden-4-yl]prop-2-enoyl-CoA + Reduced acceptor (R13476, EC 1.3.99.-). Catalysed by 5OH-HIP-CoA dehydrogenase: KZJ41_04025.
(2E)-7-Carboxy-4-methyl-5-oxohept-2-enoyl-CoA => 7-Carboxy-3-hydroxy-4-methyl-5-oxoheptanoyl-CoA. (2E)-7-Carboxy-4-methyl-5-oxohept-2-enoyl-CoA + H2O <=> 7-Carboxy-3-hydroxy-4-methyl-5-oxoheptanoyl-CoA (R13485, EC 4.2.1.-). Catalysed by enoyl-CoA hydratase: KZJ41_04015.
(25R)-3-Oxocholest-4-en-26-oyl-CoA <=> (25S)-3-Oxocholest-4-en-26-oyl-CoA (R13462, EC 5.1.99.4). Catalysed by alpha-methylacyl-CoA racemase: KZJ41_22630.
3-Oxo-4,17-pregnadiene-20-carboxyl-CoA => 17-Hydroxy-3-oxo-4-pregnene-20-carboxyl-CoA. 3-Oxo-4,17-pregnadiene-20-carboxyl-CoA + H2O <=> 17-Hydroxy-3-oxo-4-pregnene-20-carboxyl-CoA (R13473, EC 4.2.1.-). Catalysed by 3-oxo-4,17-pregnadiene-20-carboxyl-CoA hydratase beta subunit: KZJ41_03730, KZJ41_26465.
17-Hydroxy-3-oxo-4-pregnene-20-carboxyl-CoA => Propanoyl-CoA + Androstenedione. 17-Hydroxy-3-oxo-4-pregnene-20-carboxyl-CoA <=> Androstenedione + Propanoyl-CoA (R13474, EC 4.1.3.-). Catalysed by 17-hydroxy-3-oxo-4-pregnene-20-carboxyl-CoA lyase: KZJ41_23375.

The pathway described above: Steroid degradation - Rhodococcus sp. 11-3
KEGG pathway rhou00984
Class: Metabolism > Xenobiotics biodegradation and metabolism
